AGORA2 Enterococcus faecalis Fly 2: Cholesterol metabolism
Organism: Enterococcus faecalis Fly 2
4 reactions and 5 genes.

1. Dimethylallyltranstransferase, EC 2.5.1.1
   Dimethylallyl diphosphate + Isopentenyl diphosphate -> Geranyl diphosphate + Diphosphate  (cytosol)
   Genes: WOC_RS07135 and unknown genes
   Rhea 22411; KEGG R01658; MetaNetX MNXR97512

2. Geranyltranstransferase, EC 2.5.1.10
   Geranyl diphosphate + Isopentenyl diphosphate -> Farnesyl diphosphate + Diphosphate  (cytosol)
   Genes: unknown gene and WOC_RS07135 and unknown genes
   Rhea 19364; KEGG R02003; MetaNetX MNXR99634

3. Farnesyltranstransferase, EC 2.5.1.29
   Farnesyl diphosphate + Isopentenyl diphosphate -> 2-trans,6-trans,10-trans-geranylgeranyl diphosphate(3-) + Diphosphate  (cytosol)
   Genes: (WOC_RS11700 or WOC_RS15885) or WOC_RS15880
   MetaNetX MNXR55435

4. Farnesyltranstransferase (Trans, Trans, Cis-Geranylgeranyl Diphosphate-Generating), EC 2.5.1.-
   Farnesyl diphosphate + Isopentenyl diphosphate -> Diphosphate + trans,trans,cis-Geranylgeranyl diphosphate  (cytosol)
   Genes: WOC_RS12980
   MetaNetX MNXR99666